One subsystem of P3_E10 (Mvgnu/glyclact), a genome-scale metabolic model of an organism or community that the file does not name: 17 reactions and 13 genes.
The model file names no subsystems; reactions are grouped by the subsystem or pathway that their identifiers have in BiGG, VMH, KEGG or MetaCyc, so a group may be only a fragment of its pathway.

- Ampicillin [cytosol] + H+ [periplasm] -> Ampicillin [extracellular space] + H+ [cytosol]. Ampicilin  transport out via proton antiport TtgABC system  cytoplasmexternal, encoded by (CIOKGNMK_02048 and CIOKGNMK_02049 and CIOKGNMK_02050) or (CIOKGNMK_04164 and CIOKGNMK_04165 and CIOKGNMK_04166).
- Ampicillin [periplasm] + H+ [periplasm] -> Ampicillin [extracellular space] + H+ [cytosol]. Ampicilin  transport out via proton antiport TtgABC system  periplasmexternal, encoded by (CIOKGNMK_02048 and CIOKGNMK_02049 and CIOKGNMK_02050) or (CIOKGNMK_04164 and CIOKGNMK_04165 and CIOKGNMK_04166).
- Chloramphenicol [cytosol] + H+ [periplasm] -> Chloramphenicol [extracellular space] + H+ [cytosol]. Chloramphenicol extrusion, encoded by (CIOKGNMK_02048 and CIOKGNMK_02049 and CIOKGNMK_02050) or (CIOKGNMK_04164 and CIOKGNMK_04165 and CIOKGNMK_04166).
- Formaldehyde [cytosol] + H+ [periplasm] -> Formaldehyde [extracellular space] + H+ [cytosol]. Formaldehyde extrusion pump, encoded by CIOKGNMK_00737 and CIOKGNMK_00738 and CIOKGNMK_01254.
- Formaldehyde [cytosol] + H+ [periplasm] -> Formaldehyde [periplasm] + H+ [cytosol]. Formaldehyde extrusion  pp, encoded by CIOKGNMK_04177 or CIOKGNMK_04350.
- H+ [periplasm] + Indole 3 acetate [cytosol] -> H+ [cytosol] + Indole 3 acetate [periplasm]. Indole 3 acetic acid export  periplasm, encoded by CIOKGNMK_00208.
- H+ [periplasm] + Indole [cytosol] -> H+ [cytosol] + Indole [extracellular space]. Indole transport out via proton antiport  cytosolexternal, encoded by (CIOKGNMK_02048 and CIOKGNMK_02049 and CIOKGNMK_02050) or (CIOKGNMK_04164 and CIOKGNMK_04165 and CIOKGNMK_04166).
- H+ [periplasm] + Indole [periplasm] -> H+ [cytosol] + Indole [extracellular space]. Indole transport out via proton antiport  periplasmexternal, encoded by (CIOKGNMK_02048 and CIOKGNMK_02049 and CIOKGNMK_02050) or (CIOKGNMK_04164 and CIOKGNMK_04165 and CIOKGNMK_04166).
- H+ [periplasm] + M-Xylene [cytosol] -> H+ [cytosol] + M-Xylene [extracellular space]. M xylene  transport out via proton antiport  cytosolexternal, encoded by (CIOKGNMK_02048 and CIOKGNMK_02049 and CIOKGNMK_02050) or (CIOKGNMK_04164 and CIOKGNMK_04165 and CIOKGNMK_04166).
- H+ [periplasm] + M-Xylene [periplasm] -> H+ [cytosol] + M-Xylene [extracellular space]. M xylene transport out via proton antiport  periplasmexternal, encoded by (CIOKGNMK_02048 and CIOKGNMK_02049 and CIOKGNMK_02050) or (CIOKGNMK_04164 and CIOKGNMK_04165 and CIOKGNMK_04166).
- H+ [periplasm] + P-methyltoluene [cytosol] -> H+ [cytosol] + P-methyltoluene [extracellular space]. P xylene  transport out via proton antiport  cytosolexternal, encoded by (CIOKGNMK_02048 and CIOKGNMK_02049 and CIOKGNMK_02050) or (CIOKGNMK_04164 and CIOKGNMK_04165 and CIOKGNMK_04166).
- H+ [periplasm] + P-methyltoluene [periplasm] -> H+ [cytosol] + P-methyltoluene [extracellular space]. P xylene transport out via proton antiport  periplasmexternal, encoded by (CIOKGNMK_02048 and CIOKGNMK_02049 and CIOKGNMK_02050) or (CIOKGNMK_04164 and CIOKGNMK_04165 and CIOKGNMK_04166).
- H+ [periplasm] + Toluene [cytosol] -> H+ [cytosol] + Toluene [extracellular space]. Toluene  transport out via proton antiport  cytosolexternal, encoded by (CIOKGNMK_02048 and CIOKGNMK_02049 and CIOKGNMK_02050) or (CIOKGNMK_04164 and CIOKGNMK_04165 and CIOKGNMK_04166).
- H+ [periplasm] + Toluene [cytosol] -> H+ [cytosol] + Toluene [periplasm]. Toluene  transport out via proton antiport  cytosolperiplasm, encoded by CIOKGNMK_04859.
- H+ [periplasm] + Toluene [periplasm] -> H+ [cytosol] + Toluene [extracellular space]. Toluene transport out via proton antiport  periplasmexternal, encoded by (CIOKGNMK_02048 and CIOKGNMK_02049 and CIOKGNMK_02050) or (CIOKGNMK_04164 and CIOKGNMK_04165 and CIOKGNMK_04166).
- H+ [periplasm] + Tetracycline [cytosol] -> H+ [cytosol] + Tetracycline [extracellular space]. Tetracycline transport via TtgABC  system, encoded by (CIOKGNMK_02048 and CIOKGNMK_02049 and CIOKGNMK_02050) or (CIOKGNMK_04164 and CIOKGNMK_04165 and CIOKGNMK_04166).
- H+ [periplasm] + Tetracycline [cytosol] -> H+ [cytosol] + Tetracycline [periplasm]. Tetracycline Efflux  MSF, encoded by CIOKGNMK_04859.

Genes: CIOKGNMK_02048, CIOKGNMK_02049, CIOKGNMK_02050, CIOKGNMK_04164, CIOKGNMK_04165, CIOKGNMK_04166, CIOKGNMK_00737, CIOKGNMK_00738, CIOKGNMK_01254, CIOKGNMK_04177, CIOKGNMK_04350, CIOKGNMK_00208, CIOKGNMK_04859

Subsystem: Transport, solvent extrusion